Arginine and proline metabolism in Saccharomyces cerevisiae S288C
Subsystem of The Consensus Genome-Scale Metabolic Model of Yeast (hongzhonglu/digital_cell_course), a genome-scale metabolic model of Saccharomyces cerevisiae S288C. It holds 16 reactions and 9 genes.

1. adenosylmethionine decarboxylase, EC 4.1.1.50
   H+ + S-adenosyl-L-methionine -> carbon dioxide + S-adenosylmethioninamine  (cytoplasm)
   Genes: SPE2
   Evidence: PMID 3087344

2. spermidine synthase, EC 2.5.1.16
   putrescine + S-adenosylmethioninamine -> 5'-S-methyl-5'-thioadenosine + H+ + spermidine  (cytoplasm)
   Genes: SPE3

3. deoxyhypusine synthase, cytosolic/mitochondrial, EC 2.5.1.46
   H2O [cytoplasm] + spermidine [cytoplasm] + ubiquinone-6 [mitochondrion] -> 4-aminobutanal [cytoplasm] + trimethylenediamine [cytoplasm] + ubiquinol-6 [mitochondrion]
   Genes: DYS1

4. spermine synthase, EC 2.5.1.22
   S-adenosylmethioninamine + spermidine -> 5'-S-methyl-5'-thioadenosine + H+ + spermine  (cytoplasm)
   Genes: SPE4

5. poylamine oxidase, EC 1.5.3.17
   H2O + oxygen + spermine -> 3-aminopropanal + hydrogen peroxide + spermidine  (cytoplasm)
   Genes: FMS1
   Evidence: PMID 12670477

6. spermidine acetyltransferase
   acetyl-CoA + spermidine -> coenzyme A + H+ + N(1)-acetylspermidine  (cytoplasm)

7. ornithine transaminase, EC 2.6.1.13
   2-oxoglutarate + ornithine -> L-glutamate + L-glutamic 5-semialdehyde  (cytoplasm)
   Genes: CAR2

8. glutamate 5-kinase, EC 2.7.2.11
   ATP + L-glutamate -> ADP + L-gamma-glutamyl phosphate  (cytoplasm)
   Genes: PRO1

9. glutamate-5-semialdehyde dehydrogenase, EC 1.2.1.41
   H+ + L-gamma-glutamyl phosphate + NADPH -> L-glutamic 5-semialdehyde + NADP(+) + phosphate  (cytoplasm)
   Genes: PRO2

10. L-glutamate 5-semialdehyde dehydratase
   L-glutamic 5-semialdehyde <-> 1-pyrroline-5-carboxylate + H+ + H2O  (cytoplasm)

11. pyrroline-5-carboxylate reductase, EC 1.5.1.2
   1-pyrroline-5-carboxylate + 2 H+ + NADPH -> L-proline + NADP(+)  (cytoplasm)
   Genes: PRO3

12. L-1-pyrroline-3-hydroxy-5-carboxylate spontaneous conversion to L-4-hydroxyglutamate semialdehyde
   1-pyrroline-3-hydroxy-5-carboxylic acid + H+ + H2O -> L-4-hydroxyglutamic semialdehyde  (mitochondrion)

13. R07420
   N-phosphocreatine -> phosphate + creatinine  (cytoplasm)
   Note: added after the Biolog update (PR #149); seed:rxn05129;N-phosphocreatine_P Source

14. ATP:L-arginine Nomega-phosphotransferase, EC 2.7.3.3
   ADP + H+ + N(omega)-phospho-L-arginine <-> ATP + L-arginine  (cytoplasm)
   Note: added after the Biolog update (PR #149); rhea:22940;N(omega)-phospho-L-arginine_P Source

15. L-hydroxyproline reductase (NADP), EC 1.5.1.2
   1-pyrroline-3-hydroxy-5-carboxylic acid + 2 H+ + NADPH -> NADP(+) + trans-4-hydroxy-L-proline  (cytoplasm)
   Genes: PRO3

16. trans-4-hydroxy-L-proline dehydrogenase, EC 1.5.1.2
   NAD + trans-4-hydroxy-L-proline <-> 1-pyrroline-3-hydroxy-5-carboxylic acid + 2 H+ + NADH  (cytoplasm)
   Genes: PRO3
   Note: New rxns from databases curation (PR #304)